anaerobic energy metabolism (invertebrates, cytosol) in Escherichia albertii
Subsystem of Escherichia_albertii_Metacyc (JunGeng/Microbiota-D3), a genome-scale metabolic model of Escherichia albertii. It holds 5 reactions and 8 genes.

1. alanine racemase (ALARACECAT-RXN), EC 5.1.1.1
   L-alanine ⇌ D-alanine  (system)
   Genes: alr [WP_001147294.1] or WP_044712576.1

2. alanine aminotransferase;alanine:2-oxoglutarate aminotransferase;alanine transaminase;glutamatemdashpyruvate aminotransferase;L-alanine:2-oxoglutarate aminotransferase (ALANINE-AMINOTRANSFERASE-RXN), EC 2.6.1.2
   2-oxoglutarate + L-alanine ⇌ L-glutamate + pyruvate  (system)
   Genes: WP_000074522.1 or WP_044708859.1

3. aspartate aminotransferase;aspartate transaminase (ASPAMINOTRANS-RXN), EC 2.6.1.1
   2-oxoglutarate + L-aspartate ⇌ L-glutamate + oxaloacetate  (system)
   Genes: aspC [WP_000462676.1]

4. malate dehydrogenase;malate dehydrogenase (NAD-linked);malate dehydrogenase (NAD) (MALATE-DEH-RXN), EC 1.1.1.37
   (S)-malate + NAD+ ⇌ NADH + oxaloacetate + H+  (system)
   Genes: mdh [WP_001517183.1]

5. pyruvate kinase (PEPDEPHOS-RXN), EC 2.7.1.40
   ADP + phosphoenolpyruvate + H+ → ATP + pyruvate  (system)
   Genes: pyk [WP_000091143.1] or pykF [WP_002462236.1]